D-Glutamine and D-glutamate metabolism in Komagataeibacter xylinus E25
Subsystem of KBase model GCF_000550765.1, a genome-scale metabolic model of Komagataeibacter xylinus E25. It holds 3 reactions and 3 genes.
The model file names no subsystems; reactions are grouped by the subsystem or pathway that their identifiers have in BiGG, VMH, KEGG or MetaCyc, so a group may be only a fragment of its pathway.

- ATP + L-Alanine + UDP-MurNAc -> ADP + Phosphate + H+ + UDP-N-acetylmuramoyl-L-alanine in the cytosol. UDP-N-acetylmuramate:L-alanine ligase (ADP-forming) (EC 6.3.2.8), encoded by H845_RS09580.
- ATP + D-Glutamate + UDP-N-acetylmuramoyl-L-alanine -> ADP + Phosphate + H+ + UDP-N-acetylmuramoyl-L-alanyl-D-glutamate in the cytosol. UDP-N-acetylmuramoyl-L-alanine:D-glutamate ligase(ADP-forming) (EC 6.3.2.9), encoded by H845_RS09565.
- L-Glutamate <-> D-Glutamate in the cytosol. glutamate racemase (EC 5.1.1.3), encoded by H845_RS08745.

Genes: H845_RS09580, H845_RS09565, H845_RS08745